L-glutamate degradation II in Phycisphaera mikurensis
Subsystem of Phycisphaera-mikurensis (paromita98/RECONSTRUCTION-OF-GENOME-SCALE-METABOLIC-MODEL), a genome-scale metabolic model of Phycisphaera mikurensis. It holds 8 reactions and 2 genes.

1. L-Aspartate:2-oxoglutarate aminotransferase (rxn00260_c0), EC 2.6.1.1
   2-Oxoglutarate + L-Aspartate <-> L-Glutamate + Oxaloacetate  (cytosol)
   Genes: NC_017080_1_2456569_2455376

2. L-Phenylalanine:2-oxoglutarate aminotransferase (rxn00493_c0), EC 2.6.1.1, 2.6.1.57, 2.6.1.27
   2-Oxoglutarate + L-Phenylalanine <-> L-Glutamate + Phenylpyruvate  (cytosol)
   Genes: NC_017080_1_2456569_2455376

3. L-Tyrosine:2-oxoglutarate aminotransferase (rxn00527_c0), EC 2.6.1.1
   2-Oxoglutarate + L-Tyrosine <-> L-Glutamate + p-hydroxyphenylpyruvate  (cytosol)
   Genes: NC_017080_1_2456569_2455376

4. L-Cysteine:2-oxoglutarate aminotransferase (rxn00647_c0), EC 2.6.1.3
   2-Oxoglutarate + L-Cysteine <-> L-Glutamate + Mercaptopyruvate  (cytosol)
   Genes: NC_017080_1_2456569_2455376

5. L-Cysteate:2-oxoglutarate aminotransferase (rxn01757_c0), EC 2.6.1.1
   2-Oxoglutarate + L-Cysteate <-> L-Glutamate + 3-Sulfopyruvate  (cytosol)
   Genes: NC_017080_1_2456569_2455376

6. 3-Sulfino-L-alanine:2-oxoglutarate aminotransferase (rxn01906_c0), EC 2.6.1.1
   2-Oxoglutarate + 3-Sulfinoalanine <-> L-Glutamate + 3-Sulfinopyruvate  (cytosol)
   Genes: NC_017080_1_2456569_2455376

7. L-erythro-4-Hydroxyglutamate:2-oxoglutarate aminotransferase (rxn15507_c0), EC 2.6.1.1
   2-Oxoglutarate + (2S,4R)-2-amino-4-hydroxypentanedioate <-> L-Glutamate + (2R)-2-hydroxy-4-oxopentanedioate  (cytosol)
   Genes: NC_017080_1_2456569_2455376

8. L-Aspartate ammonia-lyase (rxn00347_c0), EC 4.3.1.1
   L-Aspartate -> NH3 + Fumarate  (cytosol)
   Genes: NC_017080_1_1795661_1797076

Genes: NC_017080_1_2456569_2455376, NC_017080_1_1795661_1797076